Naphthalene degradation in Lentilactobacillus sunkii DSM 19904
Subsystem of Lactobacillus sunkii DSM 19904 (Tjmoutinho/Lactobacillus), a genome-scale metabolic model of Lentilactobacillus sunkii DSM 19904. It holds 7 reactions and 7 genes.
The model file names no subsystems; reactions are grouped by the subsystem or pathway that their identifiers have in BiGG, VMH, KEGG or MetaCyc, so a group may be only a fragment of its pathway.

- H2O + NAD + 3-Methylsalicylaldehyde ⇌ NADH + 2 H+ + 3-Methylsalicylate in the cytosol. rxn04723 (EC 1.2.1.-), encoded by 1423808_._3_._peg_._1213.
- NAD + (2-Naphthyl)methanol ⇌ NADH + H+ + 2-Naphthaldehyde in the cytosol. (2-naphthyl)methanol:NAD+ oxidoreductase (EC 1.1.1.1), encoded by 1423808_._3_._peg_._128 or 1423808_._3_._peg_._1425 or 1423808_._3_._peg_._1426 or 1423808_._3_._peg_._1929 or 1423808_._3_._peg_._256 or 1423808_._3_._peg_._809.
- H2O + NAD + 2-Naphthaldehyde ⇌ NADH + 2 H+ + 2-Naphthoic acid in the cytosol. rxn04737 (EC 1.2.1.-), encoded by 1423808_._3_._peg_._1213.
- H2O + NAD + Salicylaldehyde ⇌ NADH + 2 H+ + SALC in the cytosol. salicylaldehyde:NAD+ oxidoreductase (EC 1.2.1.-, 1.2.1.65), encoded by 1423808_._3_._peg_._1213.
- NAD + 1-Naphthalenemethanol ⇌ NADH + H+ + 1-Naphthaldehyde in the cytosol. 1-hydroxymethylnaphthalene:NAD+ oxidoreductase (EC 1.1.1.1), encoded by 1423808_._3_._peg_._128 or 1423808_._3_._peg_._1425 or 1423808_._3_._peg_._1426 or 1423808_._3_._peg_._1929 or 1423808_._3_._peg_._256 or 1423808_._3_._peg_._809.
- H2O + NAD + 1-Naphthaldehyde ⇌ NADH + 2 H+ + 1-Naphthoic acid in the cytosol. rxn04727 (EC 1.2.1.-), encoded by 1423808_._3_._peg_._1213.
- H2O + NAD + 4-Hydroxymethylsalicylaldehyde ⇌ NADH + 2 H+ + 4-Hydroxymethylsalicylate in the cytosol. rxn04744 (EC 1.2.1.-), encoded by 1423808_._3_._peg_._1213.